Drug metabolism in Acinetobacter baumannii Naval 18
Subsystem of AGORA2 Acinetobacter baumannii Naval 18, a genome-scale metabolic model of Acinetobacter baumannii Naval 18, version 2.01. It holds 6 reactions and 3 genes.

- Chloramphenicol + H+ + NADPH <=> H2O + NADP+ + Nitrosochloramphenicol in the cytosol. Chloramphenicol Microbiota nitroreduction, encoded by 903897.3.1506.peg or 903897.3.1711.peg or 903897.3.2374.peg.
- 4 H+ [cytosol] + 0.5 O2 [cytosol] + Ubiquinol-8 [cytosol] => H2O [cytosol] + 4 H+ [periplasm] + Ubiquinone-8 [cytosol]. Cytochrome Cbb3 oxidase (Ubiquinol), periplasmatic, no gene assigned.
- Clonazepam + 3 H+ + 3 NADPH <=> 7-Aminoclonazepam + 2 H2O + 3 NADP+ in the cytosol. Clonazepam Microbiota nitroreduction, encoded by 903897.3.1506.peg or 903897.3.1711.peg or 903897.3.2374.peg.
- ATP [cytosol] + H2O [cytosol] + potassium [periplasm] => ADP [cytosol] + H+ [periplasm] + potassium [cytosol] + phosphate [cytosol]. H+/K+ Gastric/Non-Gastric P-ATPase And ABC ATPase, periplasmatic (EC 3.6.3.10, 3.6.3.12), no gene assigned.
- 3 H+ + 3 NADPH + Nitrazepam, Benzalin, Neozepam <=> 7-Amino Nitrozepam + 2 H2O + 3 NADP+ in the cytosol. Nitrazepam Microbiota nitroreduction, encoded by 903897.3.1506.peg or 903897.3.1711.peg or 903897.3.2374.peg.
- 2 H+ [periplasm] + NADH [cytosol] + NADP+ [cytosol] => 2 H+ [cytosol] + NAD+ [cytosol] + NADPH [cytosol]. NAD(P) transhydrogenase, periplasmatic (EC 1.6.1.1), no gene assigned.

Genes: 903897.3.1506.peg, 903897.3.1711.peg, 903897.3.2374.peg